Organism: Homo sapiens
Category: Metabolic

Description:
A triglyceride (TG, triacylglycerol, TAG, or triacylglyceride) is an ester derived from glycerol and three fatty acids. Triglycerides are the main constituents of body fat in humans and other animals, as well as vegetable fat. They are also present in the blood to enable the bidirectional transference of adipose fat and blood glucose from the liver, and are a major component of human skin oils. (Wikipedia) De novo biosynthesis of triglycerides is also known as the phosphatidic acid pathway, and it is mainly associated with the liver and adipose tissue. All membrane-localized enzymes are coloured dark green in the image. First, dihydroxyacetone phosphate (or glycerone phosphate) from glycolysis is used by the cytosolic enzyme glycerol-3-phosphate dehydrogenase [NAD(+)] to synthesize sn-glycerol 3-phosphate. Second, the mitochondrial outer membrane enzyme glycerol-3-phosphate acyltransferase esterifies an acyl-group to the sn-1 position of sn-glycerol 3-phosphate to form 1-acyl-sn-glycerol 3-phosphate (lysophosphatidic acid or LPA). The next three steps are localized to the endoplasmic reticulum membrane. The enzyme 1-acyl-sn-glycerol-3-phosphate acyltransferase converts LPA into phosphatidic acid (1,2-diacyl-sn-glycerol 3-phosphate) by esterifying an acyl-group to the sn-2 position of the glycerol backbone. Next, magnesium-dependent phosphatidate phosphatase catalyzes the conversion of phosphatidic acid into diacylglycerol. Last, the enzyme diacylglycerol O-acyltransferase synthesizes triacylglycerol from diacylglycerol and a fatty acyl-CoA.

Reactions and transport:
1. NADH + Dihydroxyacetone phosphate + Hydrogen Ion => NAD + Glycerol 3-phosphate; catalysed by Glycerol-3-phosphate dehydrogenase [NAD(+)], cytoplasmic (GPD1)
2. Pentadecanoyl-CoA + Glycerol 3-phosphate => Coenzyme A + LPA(15:0/0:0); catalysed by Glycerol-3-phosphate acyltransferase 1, mitochondrial (GPAM)
3. Myristoleoyl-CoA + LPA(15:0/0:0) => Coenzyme A + PA(15:0/14:1(9Z)); catalysed by 1-acyl-sn-glycerol-3-phosphate acyltransferase alpha (AGPAT1)
4. PA(15:0/14:1(9Z)) + Water => Phosphate + DG(15:0/14:1(9Z)/0:0); catalysed by Phosphatidate phosphatase LPIN1 (LPIN1)
5. DG(15:0/14:1(9Z)/0:0) + Erucoyl-CoA => Coenzyme A + TG(15:0/14:1(9Z)/22:1(13Z)); catalysed by Diacylglycerol O-acyltransferase 1 (DGAT1)

Linked pathways:
Glycolysis via Dihydroxyacetone phosphate

Proteins:
Glycerol-3-phosphate acyltransferase 1, mitochondrial (GPAM, Q9HCL2); Glycerol-3-phosphate dehydrogenase [NAD(+)], cytoplasmic (GPD1, P21695); 1-acyl-sn-glycerol-3-phosphate acyltransferase alpha (AGPAT1, Q99943); Diacylglycerol O-acyltransferase 1 (DGAT1, O75907); Phosphatidate phosphatase LPIN1 (LPIN1, Q14693)

Metabolites:
Coenzyme A; DG(15:0/14:1(9Z)/0:0); Dihydroxyacetone phosphate; Erucoyl-CoA; Glycerol 3-phosphate; Hydrogen Ion; LPA(15:0/0:0); Myristoleoyl-CoA; NAD; NADH; PA(15:0/14:1(9Z)); Pentadecanoyl-CoA; Phosphate; TG(15:0/14:1(9Z)/22:1(13Z)); Water

References:
PMID 18238778, PMID 21873652, PMID 16214399, PMID 8944226, PMID 24549054, PMID 7772607, PMID 14702039, PMID 17974005

Pathway: De Novo Triacylglycerol Biosynthesis TG(15:0/14:1(9Z)/22:1(13Z)) (SMP0017113, PW017988)